A KEGG organism pathway
Organism: Bacillus thuringiensis HD-789 (Prokaryotes > Bacteria > Bacilli > Bacillus)
The steps and any description are KEGG's general ones. This genome's genes are matched to them by orthology.

[Genes]
BTF1_20665: bifunctional preprotein translocase subunit SecD/SecF [K12257]
secE (BTF1_26500): preprotein translocase subunit SecE [K03073]
secG (BTF1_24040): preprotein translocase subunit SecG [K03075]
secY (BTF1_11210): preprotein translocase subunit SecY [K03076]
secY (BTF1_26685): preprotein translocase subunit SecY [K03076]
yajC (BTF1_20690): preprotein translocase subunit YajC [K03210]
BTF1_23625: OxaA-like protein precursor [K03217]
BTF1_26040: OxaA-like protein precursor [K03217]
BTF1_24325: preprotein translocase subunit SecA [K03070; EC 7.4.2.8]
BTF1_17525: signal recognition particle-docking protein FtsY [K03110]
BTF1_17515: signal recognition particle protein [K03106; EC 3.6.5.4]
tatA (BTF1_08495): twin arginine translocase protein A [K03116]
BTF1_08500: Sec-independent protein translocase protein tatC [K03118]

This pathway is Bacterial secretion system - Bacillus thuringiensis HD-789.
KEGG pathway btn03070
Class: Environmental Information Processing > Membrane transport
